One subsystem of S81_minglc_871_04-11-2021 (andreas-wagner-uzh/community-assembly-2022), a genome-scale metabolic model of an organism or community that the file does not name: 15 reactions.
The model file names no subsystems; reactions are grouped by the subsystem or pathway that their identifiers have in BiGG, VMH, KEGG or MetaCyc, so a group may be only a fragment of its pathway.

1. Hypoxanthine:oxygen oxidoreductase
   H2O + O2 + HYXN → H2O2 + xan  (cytosol)

2. Xanthosine:orthophosphate ribosyltransferase
   Phosphate + xtsn ⇌ xan + Ribose 1-phosphate  (cytosol)

3. rxn03323
   H2O + 5-Ureido-4-imidazole carboxylate → CO2 + NH3 + 5-Amino-4-imidazole carboxylate  (cytosol)

4. Guanosine ribohydrolase
   H2O + gsn → rib-D + gua  (cytosol)

5. Adenosine aminohydrolase
   H2O + adn ⇌ NH3 + ins  (cytosol)

6. dATP:pyruvate O2-phosphotransferase
   Pyruvate + dATP ⇌ Phosphoenolpyruvate + dadp  (cytosol)

7. allantoate amidinohydrolase (decarboxylating)
   H2O + alltt → CO2 + NH3 + Ureidoglycine  (cytosol)

8. AMP aminohydrolase
   H2O + AMP → NH3 + imp  (cytosol)

9. 1-(5-Phospho-D-ribosyl)-5-amino-4-imidazolecarboxylate carboxy-lyase
   5aizc ⇌ CO2 + air  (cytosol)

10. (S)(+)-Allantoin racemase
   (S)-(+)-allantoin ⇌ (R)-Allantoin  (cytosol)

11. Guanosine 3',5'-cyclic phosphate 5'-nucleotidohydrolase
   H2O + 35cgmp → GMP  (cytosol)

12. P1,P4-Bis(5'-nucleosyl)-tetraphosphate nucleotidohydrolase
   GTP + GMP → H2O + gp4g  (cytosol)

13. ATP:sulfate adenylyltransferase
   ATP + Sulfate → PPi + APS  (cytosol)

14. ATP pyrophosphohydrolase
   H2O + ADP → Phosphate + AMP  (cytosol)

15. rxn01375
   H2O + adprib → AMP + Ribose 1-phosphate  (cytosol)

Subsystem: Purine metabolism